Exchange and demand reactions in Staphylococcus aureus subsp. aureus COL
Subsystem of Staphylococcus_aureus_subsp._aureus_COL_SEED_model (yw595/SEED), a genome-scale metabolic model of Staphylococcus aureus subsp. aureus COL. It holds 118 reactions.

Boundary reactions, extracellular, both ways: BIOT; Riboflavin; L-Methionine S-oxide; Heme; Urea; Uridine; Thiamin; Na+_Na; met-L-ala-L; Sorbitol; L-Isoleucine; HYXN; Thymidine; Choline; Maltose; Carnitine; Ca2+; Vitamin B12r; H2O; ala-L-glu-L; D-Glucose; D-mannose-6-phosphate; gly-asp-L; Gly-Cys; L-Fucose 1-phosphate; D-glucose-6-phosphate; GLUM; gly-pro-L; L-Lactate; L-Methionine; D-Serine; Sulfate; D-Alanine; D-Fructose; Cytidine; Thyminose; L-Glutamate; Amylotriose; Gly-Phe; D-Ribose; Uracil; Ferrichrome; Sucrose; Vitamin B12; Ornithine; L-Valine; Phosphate; Gly-Tyr; 4-Hydroxy-benzylalcohol; Nitrite; 2-Oxoglutarate; Glycerol; NH3; XAN; Dulcose; Citrate-Mg; 5-Methylthio-D-ribose; D-Methionine; L-Lysine; L-Alanine; Fe2+; Mn2+; Ni2+; Gly-Met; Mg_Mg; D-Mannose; ala-L-Thr-L; L-Serine; Citrate; D-Mannitol; H+; Zn2+; Arsenite; L-Cysteine; Gly-Leu; Co2+; Gly-Gln; L-Leucine; L-Proline; Ala-Leu; ARSENOBETAINE; O2; Cu2+; Glycine; L-Arginine; Molybdate; CO2; Cbl; L-alanylglycine; Arsenate; K+; L-methionine R-oxide; Ala-His; Glycerol-3-phosphate; LACT; Spermidine; BET; Fe(III)dicitrate; Cl-; GLCN; ala-L-asp-L; gly-glu-L; TRHL; L-Malate; Maltohexaose; Formate; gly-asn-L; fe3; N-Acetyl-D-glucosamine; L-Arabinose; Nitrate; Putrescine; L-Glutamine; Cys-Gly; Choline sulfate; N-Acetyl-D-mannosamine; Ala-Gln.
Boundary reactions, cytosol, both ways: Biomass.